output_pathwaytools_ec042 (PaulineGHG/aucomana): L-ascorbate degradation I (bacterial, anaerobic)
Organism: an organism or community that the file does not name
3 reactions and 5 genes.

1. 3-keto-L-gulonate-6-phosphate decarboxylase
   H+ + 3-dehydro-L-gulonate 6-phosphate -> L-xylulose 5-phosphate + CO2  (cytosol)
   Genes: EC042_3887

2. putative L-ribulose-5-phosphate 3-epimerase
   L-xylulose 5-phosphate -> L-ribulose 5-phosphate  (cytosol)
   Genes: EC042_3888

3. L-ribulose-5-phosphate 4-epimerase (L-ascorbate utilization protein F)
   L-ribulose 5-phosphate <-> D-xylulose 5-phosphate  (cytosol)
   Genes: (EC042_3889) or (EC042_4680) or (EC042_0064)

Genes: EC042_3888, EC042_3889, EC042_4680, EC042_0064, EC042_3887